One subsystem of AGORA2 Escherichia coli O104 H4 str C236 11, a genome-scale metabolic model of Escherichia coli O104 H4 str C236 11, version 2.01: 1159 reactions (part 3 of 6).

reaction | equation | compartment | EC | gene rule | PMID
Glucuronate transport in via proton symport cerivastatin-M1-glucuronide, periplasmatic | cerivastatin-M1-glucuronide [periplasm] + H+ [periplasm] -> cerivastatin-M1-glucuronide [cytosol] + H+ [cytosol] | several | - | - | -
cerivastatin-M23-glucuronide diffusion extracellular to periplasm | cerivastatin-M23-glucuronide [extracellular space] <-> cerivastatin-M23-glucuronide [periplasm] | several | - | - | -
Glucuronate transport in via proton symport cerivastatin-M23-glucuronide, periplasmatic | cerivastatin-M23-glucuronide [periplasm] + H+ [periplasm] -> cerivastatin-M23-glucuronide [cytosol] + H+ [cytosol] | several | - | - | -
Cyanate diffusion extracellular to periplasm | Cyanate [extracellular space] <-> Cyanate [periplasm] | several | - | - | -
Cyanate transport via proton symport, periplasmatic | Cyanate [periplasm] + H+ [periplasm] -> Cyanate [cytosol] + H+ [cytosol] | several | - | - | -
Cytidine diffusion extracellular to periplasm | Cytidine [extracellular space] <-> Cytidine [periplasm] | several | - | - | -
cytidine transport in via proton symport, periplasmatic | Cytidine [periplasm] + H+ [periplasm] -> Cytidine [cytosol] + H+ [cytosol] | several | - | - | -
Cytidine Transport in via Sodium Symport, periplasmatic | Cytidine [periplasm] + Sodium [periplasm] -> Cytidine [cytosol] + Sodium [cytosol] | several | - | - | -
Clonazepam diffusion extracellular to periplasm | Clonazepam [extracellular space] <-> Clonazepam [periplasm] | several | - | - | -
Deaminated Amiodarone Glucuronide (M14) diffusion extracellular to periplasm | Deaminated Amiodarone Glucuronide (M14) [extracellular space] <-> Deaminated Amiodarone Glucuronide (M14) [periplasm] | several | - | - | -
Glucuronate transport in via proton symport Deaminated Amiodarone Glucuronide (M14), periplasmatic | Deaminated Amiodarone Glucuronide (M14) [periplasm] + H+ [periplasm] -> Deaminated Amiodarone Glucuronide (M14) [cytosol] + H+ [cytosol] | several | - | - | -
beta-glucuronidase reaction product export Deaminated Amiodarone (M5), periplasmatic | Deaminated Amiodarone (M5) [cytosol] -> Deaminated Amiodarone (M5) [periplasm] | several | - | - | -
Deaminated Amiodarone (M5) diffusion extracellular to periplasm | Deaminated Amiodarone (M5) [extracellular space] <-> Deaminated Amiodarone (M5) [periplasm] | several | - | - | -
2-deoxyadenosine diffusion extracellular to periplasm | 2-deoxyadenosine [extracellular space] <-> 2-deoxyadenosine [periplasm] | several | - | - | -
deoxyadenosine transport in via proton symport reversible, periplasmatic | 2-deoxyadenosine [periplasm] + H+ [periplasm] <-> 2-deoxyadenosine [cytosol] + H+ [cytosol] | several | - | - | -
Diclofenac Acyl Glucuronide diffusion extracellular to periplasm | Diclofenac Acyl Glucuronide [extracellular space] <-> Diclofenac Acyl Glucuronide [periplasm] | several | - | - | -
Glucuronate transport in via proton symport Diclofenac Acyl Glucuronide, periplasmatic | Diclofenac Acyl Glucuronide [periplasm] + H+ [periplasm] -> Diclofenac Acyl Glucuronide [cytosol] + H+ [cytosol] | several | - | - | -
beta-glucuronidase reaction product export Diclofenac, periplasmatic | Diclofenac [cytosol] -> Diclofenac [periplasm] | several | - | - | -
Diclofenac diffusion extracellular to periplasm | Diclofenac [extracellular space] <-> Diclofenac [periplasm] | several | - | - | -
deoxycholic acid diffusion extracellular to periplasm | deoxycholic acid [extracellular space] <-> deoxycholic acid [periplasm] | several | - | - | -
Deoxycytidine diffusion extracellular to periplasm | Deoxycytidine [extracellular space] <-> Deoxycytidine [periplasm] | several | - | - | -
deoxycytidine transport in via proton symport reversible, periplasmatic | Deoxycytidine [periplasm] + H+ [periplasm] <-> Deoxycytidine [cytosol] + H+ [cytosol] | several | - | - | -
Di-N-Desethylamiodarone Glucuronide Conjugate (DDEA_Glc)  diffusion extracellular to periplasm | Di-N-Desethylamiodarone Glucuronide Conjugate (DDEA_Glc) [extracellular space] <-> Di-N-Desethylamiodarone Glucuronide Conjugate (DDEA_Glc) [periplasm] | several | - | - | -
Glucuronate transport in via proton symport Di-N-Desethylamiodarone Glucuronide Conjugate (DDEA_Glc), periplasmatic | Di-N-Desethylamiodarone Glucuronide Conjugate (DDEA_Glc) [periplasm] + H+ [periplasm] -> Di-N-Desethylamiodarone Glucuronide Conjugate (DDEA_Glc) [cytosol] + H+ [cytosol] | several | - | - | -
beta-glucuronidase reaction product export Di-N-Desethylamiodarone (DDEA), periplasmatic | Di-N-Desethylamiodarone (DDEA) [cytosol] -> Di-N-Desethylamiodarone (DDEA) [periplasm] | several | - | - | -
Di-N-Desethylamiodarone (DDEA)  diffusion extracellular to periplasm | Di-N-Desethylamiodarone (DDEA) [extracellular space] <-> Di-N-Desethylamiodarone (DDEA) [periplasm] | several | - | - | -
Desmethylastemozole Glucuronide diffusion extracellular to periplasm | Desmethylastemozole Glucuronide [extracellular space] <-> Desmethylastemozole Glucuronide [periplasm] | several | - | - | -
Glucuronate transport in via proton symport Desmethylastemozole Glucuronide, periplasmatic | Desmethylastemozole Glucuronide [periplasm] + H+ [periplasm] -> Desmethylastemozole Glucuronide [cytosol] + H+ [cytosol] | several | - | - | -
beta-glucuronidase reaction product export Desmethylastemizole, periplasmatic | Desmethylastemizole [cytosol] -> Desmethylastemizole [periplasm] | several | - | - | -
Desmethylastemizole diffusion extracellular to periplasm | Desmethylastemizole [extracellular space] <-> Desmethylastemizole [periplasm] | several | - | - | -
Gemcitabine diffusion extracellular to periplasm | Gemcitabine [extracellular space] <-> Gemcitabine [periplasm] | several | - | - | -
Cytidine Deaminase (Gemcitabine), periplasmatic | Gemcitabine + H2O + H+ -> 2,2-Difluorodeoxyuridine + Ammonium | periplasm | - | - | -
2,2-Difluorodeoxyuridine diffusion extracellular to periplasm | 2,2-Difluorodeoxyuridine [extracellular space] <-> 2,2-Difluorodeoxyuridine [periplasm] | several | - | - | -
glycochenodeoxycholate diffusion extracellular to periplasm | glycochenodeoxycholate [extracellular space] <-> glycochenodeoxycholate [periplasm] | several | - | - | -
Deoxyguanosine diffusion extracellular to periplasm | Deoxyguanosine [extracellular space] <-> Deoxyguanosine [periplasm] | several | - | - | -
deoxyguanosine transport in via proton symport, periplasmatic | Deoxyguanosine [periplasm] + H+ [periplasm] -> Deoxyguanosine [cytosol] + H+ [cytosol] | several | - | - | -
5,6-Dihydro-5-fluorouracil diffusion extracellular to periplasm | 5,6-Dihydro-5-fluorouracil [extracellular space] <-> 5,6-Dihydro-5-fluorouracil [periplasm] | several | - | - | -
5,6-Dihydro 5-Fluoro Uracil Transport via Faciliated Diffusion, periplasmatic | 5,6-Dihydro-5-fluorouracil [periplasm] <-> 5,6-Dihydro-5-fluorouracil [cytosol] | several | - | - | -
2,3-dihydroxicinnamic acid diffusion extracellular to periplasm | 2,3-dihydroxicinnamic acid [extracellular space] <-> 2,3-dihydroxicinnamic acid [periplasm] | several | - | - | -
2,3-dihydroxicinnamic acid transport in via proton symport reversible, periplasmatic | 2,3-dihydroxicinnamic acid [periplasm] + H+ [periplasm] <-> 2,3-dihydroxicinnamic acid [cytosol] + H+ [cytosol] | several | - | - | -
3-(2,3-Dihydroxyphenyl)propanoate diffusion extracellular to periplasm | 3-(2,3-Dihydroxyphenyl)propanoate [extracellular space] <-> 3-(2,3-Dihydroxyphenyl)propanoate [periplasm] | several | - | - | -
3-(2,3-Dihydroxyphenyl)propanoate transport in via proton symport reversible, periplasmatic | 3-(2,3-Dihydroxyphenyl)propanoate [periplasm] + H+ [periplasm] <-> 3-(2,3-Dihydroxyphenyl)propanoate [cytosol] + H+ [cytosol] | several | - | - | -
Digoxin 16-Glucuronide diffusion extracellular to periplasm | Digoxin 16-Glucuronide [extracellular space] <-> Digoxin 16-Glucuronide [periplasm] | several | - | - | -
Glucuronate transport in via proton symport Digoxin 16-Glucuronide, periplasmatic | Digoxin 16-Glucuronide [periplasm] + H+ [periplasm] -> Digoxin 16-Glucuronide [cytosol] + H+ [cytosol] | several | - | - | -
beta-glucuronidase reaction product export Digoxin, periplasmatic | Digoxin [cytosol] -> Digoxin [periplasm] | several | - | - | -
Digoxin diffusion extracellular to periplasm | Digoxin [extracellular space] <-> Digoxin [periplasm] | several | - | - | -
Deoxyinosine diffusion extracellular to periplasm | Deoxyinosine [extracellular space] <-> Deoxyinosine [periplasm] | several | - | - | -
deoxyinosine transport in via proton symport, periplasmatic | Deoxyinosine [periplasm] + H+ [periplasm] -> Deoxyinosine [cytosol] + H+ [cytosol] | several | - | - | -
Deleobuvir Glucuronide diffusion extracellular to periplasm | Deleobuvir Glucuronide [extracellular space] <-> Deleobuvir Glucuronide [periplasm] | several | - | - | -
Glucuronate transport in via proton symport Deleobuvir Glucuronide, periplasmatic | Deleobuvir Glucuronide [periplasm] + H+ [periplasm] -> Deleobuvir Glucuronide [cytosol] + H+ [cytosol] | several | - | - | -
beta-glucuronidase reaction product export Deleobuvir, periplasmatic | Deleobuvir [cytosol] -> Deleobuvir [periplasm] | several | - | - | -
Deleobuvir diffusion extracellular to periplasm | Deleobuvir [extracellular space] <-> Deleobuvir [periplasm] | several | - | - | -
Dimethylamine diffusion extracellular to periplasm | Dimethylamine [extracellular space] <-> Dimethylamine [periplasm] | several | - | - | -
Dimethylamine transport via proton symport, reversible, periplasmatic | Dimethylamine [periplasm] + H+ [periplasm] <-> Dimethylamine [cytosol] + H+ [cytosol] | several | - | - | -
Dimethyl sulfoxide diffusion extracellular to periplasm | Dimethyl sulfoxide [extracellular space] <-> Dimethyl sulfoxide [periplasm] | several | - | - | -
Dimethyl sulfide diffusion extracellular to periplasm | Dimethyl sulfide [extracellular space] <-> Dimethyl sulfide [periplasm] | several | - | - | -
beta-glucuronidase reaction product export 5-O-Desmethyl Donepezil, periplasmatic | 5-O-Desmethyl Donepezil [cytosol] -> 5-O-Desmethyl Donepezil [periplasm] | several | - | - | -
5-O-Desmethyl Donepezil diffusion extracellular to periplasm | 5-O-Desmethyl Donepezil [extracellular space] <-> 5-O-Desmethyl Donepezil [periplasm] | several | - | - | -
beta-glucuronidase reaction product export 6-O-Desmethyldonepezil, periplasmatic | 6-O-Desmethyldonepezil [cytosol] -> 6-O-Desmethyldonepezil [periplasm] | several | - | - | -
6-O-Desmethyldonepezil diffusion extracellular to periplasm | 6-O-Desmethyldonepezil [extracellular space] <-> 6-O-Desmethyldonepezil [periplasm] | several | - | - | -
Donepezil Metabolite M11 diffusion extracellular to periplasm | Donepezil Metabolite M11 [extracellular space] <-> Donepezil Metabolite M11 [periplasm] | several | - | - | -
Glucuronate transport in via proton symport Donepezil Metabolite M11, periplasmatic | Donepezil Metabolite M11 [periplasm] + H+ [periplasm] -> Donepezil Metabolite M11 [cytosol] + H+ [cytosol] | several | - | - | -
Donepezil Metabolite M12 diffusion extracellular to periplasm | Donepezil Metabolite M12 [extracellular space] <-> Donepezil Metabolite M12 [periplasm] | several | - | - | -
Glucuronate transport in via proton symport Donepezil Metabolite M12, periplasmatic | Donepezil Metabolite M12 [periplasm] + H+ [periplasm] -> Donepezil Metabolite M12 [cytosol] + H+ [cytosol] | several | - | - | -
Donepezil Metabolite M13 diffusion extracellular to periplasm | Donepezil Metabolite M13 [extracellular space] <-> Donepezil Metabolite M13 [periplasm] | several | - | - | -
Glucuronate transport in via proton symport Donepezil Metabolite M13, periplasmatic | Donepezil Metabolite M13 [periplasm] + H+ [periplasm] -> Donepezil Metabolite M13 [cytosol] + H+ [cytosol] | several | - | - | -
Donepezil Metabolite M14 diffusion extracellular to periplasm | Donepezil Metabolite M14 [extracellular space] <-> Donepezil Metabolite M14 [periplasm] | several | - | - | -
Glucuronate transport in via proton symport Donepezil Metabolite M14, periplasmatic | Donepezil Metabolite M14 [periplasm] + H+ [periplasm] -> Donepezil Metabolite M14 [cytosol] + H+ [cytosol] | several | - | - | -
beta-glucuronidase reaction product export Donepezil Metabolite M9, periplasmatic | Donepezil Metabolite M9 [cytosol] -> Donepezil Metabolite M9 [periplasm] | several | - | - | -
Donepezil Metabolite M9 diffusion extracellular to periplasm | Donepezil Metabolite M9 [extracellular space] <-> Donepezil Metabolite M9 [periplasm] | several | - | - | -
Etravarine Dihydroxylated Glucuronide diffusion extracellular to periplasm | Etravarine Dihydroxylated Glucuronide [extracellular space] <-> Etravarine Dihydroxylated Glucuronide [periplasm] | several | - | - | -
Glucuronate transport in via proton symport Etravarine Dihydroxylated Glucuronide, periplasmatic | Etravarine Dihydroxylated Glucuronide [periplasm] + H+ [periplasm] -> Etravarine Dihydroxylated Glucuronide [cytosol] + H+ [cytosol] | several | - | - | -
beta-glucuronidase reaction product export Etravarine Dihydroxylated (M4  M5  M6), periplasmatic | Etravarine Dihydroxylated (M4, M5, M6) [cytosol] -> Etravarine Dihydroxylated (M4, M5, M6) [periplasm] | several | - | - | -
Etravarine Dihydroxylated (M4, M5, M6) diffusion extracellular to periplasm | Etravarine Dihydroxylated (M4, M5, M6) [extracellular space] <-> Etravarine Dihydroxylated (M4, M5, M6) [periplasm] | several | - | - | -
Dihydroxyvoriconazole Glucuronide diffusion extracellular to periplasm | Dihydroxyvoriconazole Glucuronide [extracellular space] <-> Dihydroxyvoriconazole Glucuronide [periplasm] | several | - | - | -
Glucuronate transport in via proton symport Dihydroxyvoriconazole Glucuronide, periplasmatic | Dihydroxyvoriconazole Glucuronide [periplasm] + H+ [periplasm] -> Dihydroxyvoriconazole Glucuronide [cytosol] + H+ [cytosol] | several | - | - | -
beta-glucuronidase reaction product export Dihydroxyvoriconazole, periplasmatic | Dihydroxyvoriconazole [cytosol] -> Dihydroxyvoriconazole [periplasm] | several | - | - | -
Dihydroxyvoriconazole diffusion extracellular to periplasm | Dihydroxyvoriconazole [extracellular space] <-> Dihydroxyvoriconazole [periplasm] | several | - | - | -
2-deoxy-D-ribose diffusion extracellular to periplasm | 2-deoxy-D-ribose [extracellular space] <-> 2-deoxy-D-ribose [periplasm] | several | - | - | -
Deoxyribose transport via ABC system, periplasmatic | ATP [cytosol] + 2-deoxy-D-ribose [periplasm] + H2O [cytosol] -> ADP [cytosol] + 2-deoxy-D-ribose [cytosol] + H+ [cytosol] + phosphate [cytosol] | several | - | - | -
Deoxyuridine diffusion extracellular to periplasm | Deoxyuridine [extracellular space] <-> Deoxyuridine [periplasm] | several | - | - | -
deoxyuridine transport in via proton symport, periplasmatic | Deoxyuridine [periplasm] + H+ [periplasm] -> Deoxyuridine [cytosol] + H+ [cytosol] | several | - | - | -
Dextrorphan O-Glucuronide diffusion extracellular to periplasm | Dextrorphan O-Glucuronide [extracellular space] <-> Dextrorphan O-Glucuronide [periplasm] | several | - | - | -
Glucuronate transport in via proton symport Dextrorphan O-Glucuronide, periplasmatic | Dextrorphan O-Glucuronide [periplasm] + H+ [periplasm] -> Dextrorphan O-Glucuronide [cytosol] + H+ [cytosol] | several | - | - | -
beta-glucuronidase reaction product export Dextrorphan, periplasmatic | Dextrorphan [cytosol] -> Dextrorphan [periplasm] | several | - | - | -
Dextrorphan diffusion extracellular to periplasm | Dextrorphan [extracellular space] <-> Dextrorphan [periplasm] | several | - | - | -
Efavirenz Glucuronide diffusion extracellular to periplasm | Efavirenz Glucuronide [extracellular space] <-> Efavirenz Glucuronide [periplasm] | several | - | - | -
Glucuronate transport in via proton symport Efavirenz Glucuronide, periplasmatic | Efavirenz Glucuronide [periplasm] + H+ [periplasm] -> Efavirenz Glucuronide [cytosol] + H+ [cytosol] | several | - | - | -
beta-glucuronidase reaction product export Efavirenz, periplasmatic | Efavirenz [cytosol] -> Efavirenz [periplasm] | several | - | - | -
Efavirenz diffusion extracellular to periplasm | Efavirenz [extracellular space] <-> Efavirenz [periplasm] | several | - | - | -
Eltrombopag Glucuronide (M2) diffusion extracellular to periplasm | Eltrombopag Glucuronide (M2) [extracellular space] <-> Eltrombopag Glucuronide (M2) [periplasm] | several | - | - | -
Glucuronate transport in via proton symport Eltrombopag Glucuronide (M2), periplasmatic | Eltrombopag Glucuronide (M2) [periplasm] + H+ [periplasm] -> Eltrombopag Glucuronide (M2) [cytosol] + H+ [cytosol] | several | - | - | -
Eltrombopag M3 (Glucuronide Conjugate) diffusion extracellular to periplasm | Eltrombopag M3 (Glucuronide Conjugate) [extracellular space] <-> Eltrombopag M3 (Glucuronide Conjugate) [periplasm] | several | - | - | -
Glucuronate transport in via proton symport Eltrombopag M3 (Glucuronide Conjugate), periplasmatic | Eltrombopag M3 (Glucuronide Conjugate) [periplasm] + H+ [periplasm] -> Eltrombopag M3 (Glucuronide Conjugate) [cytosol] + H+ [cytosol] | several | - | - | -
Eltrombopag M4 (Glucuronide Conjugate) diffusion extracellular to periplasm | Eltrombopag M4 (Glucuronide Conjugate) [extracellular space] <-> Eltrombopag M4 (Glucuronide Conjugate) [periplasm] | several | - | - | -
Glucuronate transport in via proton symport Eltrombopag M4 (Glucuronide Conjugate), periplasmatic | Eltrombopag M4 (Glucuronide Conjugate) [periplasm] + H+ [periplasm] -> Eltrombopag M4 (Glucuronide Conjugate) [cytosol] + H+ [cytosol] | several | - | - | -
beta-glucuronidase reaction product export Eltrombopag, periplasmatic | Eltrombopag [cytosol] -> Eltrombopag [periplasm] | several | - | - | -
Eltrombopag diffusion extracellular to periplasm | Eltrombopag [extracellular space] <-> Eltrombopag [periplasm] | several | - | - | -
17beta-estradiol 3-glucosiduronic acid diffusion extracellular to periplasm | 17beta-estradiol 3-glucosiduronic acid [extracellular space] <-> 17beta-estradiol 3-glucosiduronic acid [periplasm] | several | - | - | -
Glucuronate transport in via proton symport estradiol-17-glucuronide, periplasmatic | 17beta-estradiol 3-glucosiduronic acid [periplasm] + H+ [periplasm] -> 17beta-estradiol 3-glucosiduronic acid [cytosol] + H+ [cytosol] | several | - | - | -
beta-glucuronidase reaction product export estradiol, periplasmatic | Estradiol c [cytosol] -> Estradiol c [periplasm] | several | - | - | -
estradiol diffusion extracellular to periplasm | Estradiol c [extracellular space] <-> Estradiol c [periplasm] | several | - | - | -
16-Glucuronide-estriol diffusion extracellular to periplasm | 16-Glucuronide-estriol [extracellular space] <-> 16-Glucuronide-estriol [periplasm] | several | - | - | -
Glucuronate transport in via proton symport estriol-16-glucuronide, periplasmatic | 16-Glucuronide-estriol [periplasm] + H+ [periplasm] -> 16-Glucuronide-estriol [cytosol] + H+ [cytosol] | several | - | - | -
beta-glucuronidase reaction product export estriol, periplasmatic | Estriol c [cytosol] -> Estriol c [periplasm] | several | - | - | -
estriol diffusion extracellular to periplasm | Estriol c [extracellular space] <-> Estriol c [periplasm] | several | - | - | -
estrone 3-glucosiduronic acid diffusion extracellular to periplasm | estrone 3-glucosiduronic acid [extracellular space] <-> estrone 3-glucosiduronic acid [periplasm] | several | - | - | -
Glucuronate transport in via proton symport Estrone-3-glucuronide, periplasmatic | estrone 3-glucosiduronic acid [periplasm] + H+ [periplasm] -> estrone 3-glucosiduronic acid [cytosol] + H+ [cytosol] | several | - | - | -
estrone diffusion extracellular to periplasm | Estrone cytosol [extracellular space] <-> Estrone cytosol [periplasm] | several | - | - | -
beta-glucuronidase reaction product export estrone, periplasmatic | Estrone cytosol [cytosol] -> Estrone cytosol [periplasm] | several | - | - | -
etha[c] diffusion extracellular to periplasm | Ethanolamine [extracellular space] <-> Ethanolamine [periplasm] | several | - | - | -
Ethanolamine transport in via proton symport, periplasmatic | Ethanolamine [periplasm] + H+ [periplasm] -> Ethanolamine [cytosol] + H+ [cytosol] | several | - | - | -
ethanesulfonate diffusion extracellular to periplasm | ethanesulfonate [extracellular space] <-> ethanesulfonate [periplasm] | several | - | - | -
ethanesulfonate transport via ABC system, periplasmatic | ATP [cytosol] + ethanesulfonate [periplasm] + H2O [cytosol] -> ADP [cytosol] + ethanesulfonate [cytosol] + H+ [cytosol] + phosphate [cytosol] | several | - | - | -
ethanol diffusion extracellular to periplasm | Ethanol [extracellular space] <-> Ethanol [periplasm] | several | - | - | -
ethanol reversible transport via proton symport, periplasmatic | Ethanol [periplasm] + H+ [periplasm] <-> Ethanol [cytosol] + H+ [cytosol] | several | - | - | -
Ezetimibe Glucuronide diffusion extracellular to periplasm | Ezetimibe Glucuronide [extracellular space] <-> Ezetimibe Glucuronide [periplasm] | several | - | - | -
Glucuronate transport in via proton symport Ezetimibe Glucuronide, periplasmatic | Ezetimibe Glucuronide [periplasm] + H+ [periplasm] -> Ezetimibe Glucuronide [cytosol] + H+ [cytosol] | several | - | - | -
beta-glucuronidase reaction product export Ezetimibe, periplasmatic | Ezetimibe [cytosol] -> Ezetimibe [periplasm] | several | - | - | -
Ezetimibe diffusion extracellular to periplasm | Ezetimibe [extracellular space] <-> Ezetimibe [periplasm] | several | - | - | -
formaldehyde diffusion extracellular to periplasm | formaldehyde [extracellular space] <-> formaldehyde [periplasm] | several | - | - | -
Free Diffusion, periplasmatic | formaldehyde [periplasm] <-> formaldehyde [cytosol] | several | - | - | -
5-Fluorocytosine diffusion extracellular to periplasm | 5-Fluorocytosine [extracellular space] <-> 5-Fluorocytosine [periplasm] | several | - | - | -
5-fluorocytosine transport via Faciliated Diffusion, periplasmatic | 5-Fluorocytosine [periplasm] <-> 5-Fluorocytosine [cytosol] | several | - | - | -
Fe2+ diffusion extracellular to periplasm | Fe2+ [extracellular space] <-> Fe2+ [periplasm] | several | - | - | -
iron (II) transport via ABC system, periplasmatic | ATP [cytosol] + Fe2+ [periplasm] + H2O [cytosol] -> ADP [cytosol] + Fe2+ [cytosol] + H+ [cytosol] + phosphate [cytosol] | several | - | - | -
Fe3+ diffusion extracellular to periplasm | Fe3+ [extracellular space] <-> Fe3+ [periplasm] | several | - | - | -
iron (III) transport via ABC system, periplasmatic | ATP [cytosol] + Fe3+ [periplasm] + H2O [cytosol] -> ADP [cytosol] + Fe3+ [cytosol] + H+ [cytosol] + phosphate [cytosol] | several | 3.6.3.30 | - | -
iron III transport, periplasmatic | Fe3+ [periplasm] -> Fe3+ [cytosol] | several | - | - | -
Ferrichrome diffusion extracellular to periplasm | Ferrichrome [extracellular space] <-> Ferrichrome [periplasm] | several | - | - | -
Ferrichrome transport via ABC module, periplasmatic | ATP [cytosol] + Ferrichrome [periplasm] + H2O [cytosol] -> ADP [cytosol] + Ferrichrome [cytosol] + H+ [cytosol] + phosphate [cytosol] | several | 3.6.3.34 | - | -
Folate secretion, periplasmatic | Folate [cytosol] -> Folate [periplasm] | several | - | - | -
Folate diffusion extracellular to periplasm | Folate [extracellular space] <-> Folate [periplasm] | several | - | - | -
Formate diffusion extracellular to periplasm | Formate [extracellular space] <-> Formate [periplasm] | several | - | - | -
formate transport in via proton symport, periplasmatic | Formate [periplasm] + H+ [periplasm] <-> Formate [cytosol] + H+ [cytosol] | several | - | - | -
D-Fructuronate diffusion extracellular to periplasm | D-Fructuronate [extracellular space] <-> D-Fructuronate [periplasm] | several | - | - | -
D-fructuronate transport via proton symport, reversible, periplasmatic | D-Fructuronate [periplasm] + H+ [periplasm] <-> D-Fructuronate [cytosol] + H+ [cytosol] | several | - | - | -
D-Fructose diffusion extracellular to periplasm | D-Fructose [extracellular space] <-> D-Fructose [periplasm] | several | - | - | -
D-fructose transport via PEP:Pyr PTS, periplasmatic | D-Fructose [periplasm] + Phosphoenolpyruvate [cytosol] -> D-Fructose 1-phosphate [cytosol] + Pyruvate [cytosol] | several | - | - | -
L-Fucose 1-phosphate diffusion extracellular to periplasm | L-Fucose 1-phosphate [extracellular space] <-> L-Fucose 1-phosphate [periplasm] | several | - | - | -
Fucose 1-phosphate transport via phosphate antiport, periplasmatic | L-Fucose 1-phosphate [periplasm] + 2 phosphate [cytosol] <-> L-Fucose 1-phosphate [cytosol] + 2 phosphate [periplasm] | several | - | - | -
Fumarate diffusion extracellular to periplasm | Fumarate [extracellular space] <-> Fumarate [periplasm] | several | - | - | -
Fumarate transport via proton symport (2 H), periplasmatic | Fumarate [periplasm] + 2 H+ [periplasm] -> Fumarate [cytosol] + 2 H+ [cytosol] | several | - | - | -
Fumarate transport via diffusion, periplasmatic | Fumarate [cytosol] <-> Fumarate [periplasm] | several | - | - | -
fumarate irreversible transport via symport, periplasmatic | Fumarate [periplasm] + H+ [periplasm] -> Fumarate [cytosol] + H+ [cytosol] | several | - | - | -
fluvstatin-glucuronide diffusion extracellular to periplasm | fluvstatin-glucuronide [extracellular space] <-> fluvstatin-glucuronide [periplasm] | several | - | - | -
Glucuronate transport in via proton symport fluvstatin-glucuronide, periplasmatic | fluvstatin-glucuronide [periplasm] + H+ [periplasm] -> fluvstatin-glucuronide [cytosol] + H+ [cytosol] | several | - | - | -
des-isopropyl-dihydro-fluvastatin-tetranor-glucuronide diffusion extracellular to periplasm | des-isopropyl-dihydro-fluvastatin-tetranor-glucuronide [extracellular space] <-> des-isopropyl-dihydro-fluvastatin-tetranor-glucuronide [periplasm] | several | - | - | -
Glucuronate transport in via proton symport des-isopropyl-dihydro-fluvastatin-tetranor-glucuronide, periplasmatic | des-isopropyl-dihydro-fluvastatin-tetranor-glucuronide [periplasm] + H+ [periplasm] -> des-isopropyl-dihydro-fluvastatin-tetranor-glucuronide [cytosol] + H+ [cytosol] | several | - | - | -
beta-glucuronidase reaction product export des-isopropyl-dihydro-fluvastatin-tetranor, periplasmatic | des-isopropyl-dihydro-fluvastatin-tetranor [cytosol] -> des-isopropyl-dihydro-fluvastatin-tetranor [periplasm] | several | - | - | -
des-isopropyl-dihydro-fluvastatin-tetranor diffusion extracellular to periplasm | des-isopropyl-dihydro-fluvastatin-tetranor [extracellular space] <-> des-isopropyl-dihydro-fluvastatin-tetranor [periplasm] | several | - | - | -
beta-glucuronidase reaction product export fluvastatin, periplasmatic | fluvastatin [cytosol] -> fluvastatin [periplasm] | several | - | - | -
fluvastatin diffusion extracellular to periplasm | fluvastatin [extracellular space] <-> fluvastatin [periplasm] | several | - | - | -
D-Glucose 6-phosphate diffusion extracellular to periplasm | D-Glucose 6-phosphate [extracellular space] <-> D-Glucose 6-phosphate [periplasm] | several | - | - | -
Glucose-6-phosphate transport via phosphate antiport, periplasmatic | D-Glucose 6-phosphate [periplasm] + 2 phosphate [cytosol] -> D-Glucose 6-phosphate [cytosol] + 2 phosphate [periplasm] | several | - | - | -
D-Galactonate diffusion extracellular to periplasm | D-Galactonate [extracellular space] <-> D-Galactonate [periplasm] | several | - | - | -
D-galactonate transport via proton symport, reversible, periplasmatic | D-Galactonate [periplasm] + H+ [periplasm] <-> D-Galactonate [cytosol] + H+ [cytosol] | several | - | - | -
D-Galactarate diffusion extracellular to periplasm | D-Galactarate [extracellular space] <-> D-Galactarate [periplasm] | several | - | - | -
galactarate transport in via proton symport, periplasmatic | D-Galactarate [periplasm] + H+ [periplasm] <-> D-Galactarate [cytosol] + H+ [cytosol] | several | - | - | -
galactitol diffusion extracellular to periplasm | galactitol [extracellular space] <-> galactitol [periplasm] | several | - | - | -
Galactitol transport via PEP:Pyr PTS, periplasmatic | galactitol [periplasm] + Phosphoenolpyruvate [cytosol] -> Galactitol 1-phosphate [cytosol] + Pyruvate [cytosol] | several | - | - | -
galacturonate transport in via proton symport, periplasmatic | D-Galacturonate [cytosol] + H+ [cytosol] <-> D-Galacturonate [periplasm] + H+ [periplasm] | several | - | - | -
D-Galacturonate diffusion extracellular to periplasm | D-Galacturonate [extracellular space] <-> D-Galacturonate [periplasm] | several | - | - | -
D-Galactose diffusion extracellular to periplasm | D-Galactose [extracellular space] <-> D-Galactose [periplasm] | several | - | - | -
D-galactose transport via ABC system, periplasmatic | ATP [cytosol] + D-Galactose [periplasm] + H2O [cytosol] -> ADP [cytosol] + D-Galactose [cytosol] + H+ [cytosol] + phosphate [cytosol] | several | 3.6.3.17 | - | -
Galactose Transport (Uniport), periplasmatic | D-Galactose [periplasm] <-> D-Galactose [cytosol] | several | - | - | -
D-Galactose Transport via Proton Symport, periplasmatic | D-Galactose [periplasm] + 2 H+ [periplasm] -> D-Galactose [cytosol] + 2 H+ [cytosol] | several | - | - | -
D-Glucosamine diffusion extracellular to periplasm | D-Glucosamine [extracellular space] <-> D-Glucosamine [periplasm] | several | - | - | -
D-glucosamine transport via PEP:Pyr PTS, periplasmatic | D-Glucosamine [periplasm] + Phosphoenolpyruvate [cytosol] -> D-Glucosamine 6-phosphate [cytosol] + Pyruvate [cytosol] | several | - | - | -
gamma-butyrobetaine transport, periplasmatic | gamma-butyrobetaine [cytosol] -> gamma-butyrobetaine [periplasm] | several | - | - | -
Glycocholate diffusion extracellular to periplasm | glycocholate [extracellular space] <-> glycocholate [periplasm] | several | - | - | -
glucuronide-conjugate of 3-methoxy-acetaminophen diffusion extracellular to periplasm | glucuronide-conjugate of 3-methoxy-acetaminophen [extracellular space] <-> glucuronide-conjugate of 3-methoxy-acetaminophen [periplasm] | several | - | - | -
Glucuronate transport in via proton symport glucuronide-conjugate of 3-methoxy-acetaminophen, periplasmatic | glucuronide-conjugate of 3-methoxy-acetaminophen [periplasm] + H+ [periplasm] -> glucuronide-conjugate of 3-methoxy-acetaminophen [cytosol] + H+ [cytosol] | several | - | - | -
D-gluconate diffusion extracellular to periplasm | D-gluconate [extracellular space] <-> D-gluconate [periplasm] | several | - | - | -
D-gluconate transport via proton symport, reversible, periplasmatic | D-gluconate [periplasm] + H+ [periplasm] <-> D-gluconate [cytosol] + H+ [cytosol] | several | - | - | -
D-glucarate(2-) diffusion extracellular to periplasm | D-glucarate(2-) [extracellular space] <-> D-glucarate(2-) [periplasm] | several | - | - | -
glucarate transport in via proton symport, periplasmatic | D-glucarate(2-) [periplasm] + H+ [periplasm] <-> D-glucarate(2-) [cytosol] + H+ [cytosol] | several | - | - | -
D-glucuronate diffusion extracellular to periplasm | D-glucuronate [extracellular space] <-> D-glucuronate [periplasm] | several | - | - | -
glucuronate transport in via proton symport, periplasmatic | D-glucuronate [periplasm] + H+ [periplasm] <-> D-glucuronate [cytosol] + H+ [cytosol] | several | - | - | -
D-glucose diffusion extracellular to periplasm | D-glucose [extracellular space] <-> D-glucose [periplasm] | several | - | - | -
D-glucose transport via ABC system, periplasmatic | ATP [cytosol] + D-glucose [periplasm] + H2O [cytosol] -> ADP [cytosol] + D-glucose [cytosol] + H+ [cytosol] + phosphate [cytosol] | several | 3.6.3.17 | - | -
D-glucose transport via PEP:Pyr PTS, periplasmatic | D-glucose [periplasm] + Phosphoenolpyruvate [cytosol] -> D-Glucose 6-phosphate [cytosol] + Pyruvate [cytosol] | several | - | - | -
D-glucose transport in via proton symport, periplasmatic | D-glucose [periplasm] + H+ [periplasm] -> D-glucose [cytosol] + H+ [cytosol] | several | - | - | -
L-glutamine diffusion extracellular to periplasm | L-glutamine [extracellular space] <-> L-glutamine [periplasm] | several | - | - | -
L-glutamine transport via ABC system, periplasmatic | ATP [cytosol] + L-glutamine [periplasm] + H2O [cytosol] -> ADP [cytosol] + L-glutamine [cytosol] + H+ [cytosol] + phosphate [cytosol] | several | 3.6.3.21 | - | -
L-glutamine reversible transport via proton symport, periplasmatic | L-glutamine [periplasm] + H+ [periplasm] <-> L-glutamine [cytosol] + H+ [cytosol] | several | - | - | -
Galantamine Glucuronide diffusion extracellular to periplasm | Galantamine Glucuronide [extracellular space] <-> Galantamine Glucuronide [periplasm] | several | - | - | -
Glucuronate transport in via proton symport Galantamine Glucuronide, periplasmatic | Galantamine Glucuronide [periplasm] + H+ [periplasm] -> Galantamine Glucuronide [cytosol] + H+ [cytosol] | several | - | - | -
beta-glucuronidase reaction product export Galantamine, periplasmatic | Galantamine [cytosol] -> Galantamine [periplasm] | several | - | - | -
Galantamine diffusion extracellular to periplasm | Galantamine [extracellular space] <-> Galantamine [periplasm] | several | - | - | -
L-glutamate diffusion extracellular to periplasm | L-glutamate [extracellular space] <-> L-glutamate [periplasm] | several | - | - | -
L-glutamate transport via ABC system, periplasmatic | ATP [cytosol] + L-glutamate [periplasm] + H2O [cytosol] -> ADP [cytosol] + L-glutamate [cytosol] + H+ [cytosol] + phosphate [cytosol] | several | 3.6.3.21 | - | -
L-glutamate transport in via proton symport, periplasmatic | L-glutamate [periplasm] + H+ [periplasm] -> L-glutamate [cytosol] + H+ [cytosol] | several | - | - | -
Major Facilitator (Mfs) Tcdb:2.A.18.6.3, periplasmatic | L-glutamate [periplasm] + Sodium [periplasm] -> L-glutamate [cytosol] + Sodium [cytosol] | several | - | - | -
Glycyl-L-asparagine diffusion extracellular to periplasm | Glycyl-L-asparagine [extracellular space] <-> Glycyl-L-asparagine [periplasm] | several | - | - | -
Glycyl-L-asparagine transport via ABC system, periplasmatic | ATP [cytosol] + Glycyl-L-asparagine [periplasm] + H2O [cytosol] -> ADP [cytosol] + Glycyl-L-asparagine [cytosol] + H+ [cytosol] + phosphate [cytosol] | several | - | - | -
Glycyl-L-aspartate diffusion extracellular to periplasm | Glycyl-L-aspartate [extracellular space] <-> Glycyl-L-aspartate [periplasm] | several | - | - | -
Glycyl-L-aspartate transport via ABC system, periplasmatic | ATP [cytosol] + Glycyl-L-aspartate [periplasm] + H2O [cytosol] -> ADP [cytosol] + Glycyl-L-aspartate [cytosol] + H+ [cytosol] + phosphate [cytosol] | several | - | - | -

Subsystem: Transport, periplasmatic